One carbon pool by folate in Chlamydia trachomatis serovar G (strain G/11074)
Subsystem of Path2Models BMID000000142501, a genome-scale metabolic model of Chlamydia trachomatis serovar G (strain G/11074). It holds 21 reactions and 8 genes.
The model assigns no subsystems; reactions are grouped by the KEGG pathway of their KEGG reaction, so a group may be only a fragment of its pathway. Arrows are two-way because the pipeline did not curate directions.

- (6R)-5,10-methylenetetrahydrofolate + H2O + glycine <-> L-serine + (6S)-5,6,7,8-tetrahydrofolate in the intracellular. 5,10-Methylenetetrahydrofolate:glycine hydroxymethyltransferase (EC 2.1.2.1), encoded by G11074_02240 or MetaCyc_GJU4_458_MONOMER.
- H(+) + NADH(2-) + dihydrofolate(2-) <-> (6S)-5,6,7,8-tetrahydrofolate + NAD(+) in the intracellular. 5,6,7,8-tetrahydrofolate:NAD+ oxidoreductase (EC 1.5.1.3), encoded by G11074_03215.
- H(+) + NADH(2-) + folate <-> dihydrofolate(2-) + NAD(+) in the intracellular. dihydrofolate:NAD+ oxidoreductase (EC 1.5.1.3), encoded by G11074_03215.
- H(+) + dihydrofolate(2-) + NADPH <-> NADP(+) + (6S)-5,6,7,8-tetrahydrofolate in the intracellular. 5,6,7,8-tetrahydrofolate:NADP+ oxidoreductase (EC 1.5.1.3), encoded by G11074_03215 or MetaCyc_GJU4_645_MONOMER.
- H(+) + NADPH + folate <-> dihydrofolate(2-) + NADP(+) in the intracellular. dihydrofolate:NADP+ oxidoreductase (EC 1.5.1.3), encoded by G11074_03215.
- (6R)-5,10-methylenetetrahydrofolate + dUMP <-> dTMP + dihydrofolate(2-) in the intracellular. 5,10-Methylenetetrahydrofolate:dUMP C-methyltransferase (EC 2.1.1.45), encoded by MetaCyc_GJU4_645_MONOMER.
- (6R)-5,10-methylenetetrahydrofolate + NADP(+) <-> (6R)-5,10-methenyltetrahydrofolate + NADPH in the intracellular. 5,10-methylenetetrahydrofolate:NADP+ oxidoreductase (EC 1.5.1.5), encoded by G11074_00410 or MetaCyc_GJU4_82_MONOMER.
- H2O + (6R)-5,10-methenyltetrahydrofolate <-> H(+) + 10-formyltetrahydrofolate(2-) in the intracellular. 5,10-Methenyltetrahydrofolate 5-hydrolase (decyclizing) (EC 3.5.4.9, 6.3.4.3), encoded by G11074_00410 or MetaCyc_GJU4_82_MONOMER.
- (6S)-5,6,7,8-tetrahydrofolate + N-formylmethionyl-tRNA(fMet) <-> 10-formyltetrahydrofolate(2-) + Met-tRNA(Met) in the intracellular. 10-Formyltetrahydrofolate:L-methionyl-tRNA N-formyltransferase (EC 2.1.2.9), encoded by G11074_02785.
- H2O + 10-formyltetrahydrofolate(2-) <-> H(+) + formate + (6S)-5,6,7,8-tetrahydrofolate in the intracellular. 10-Formyltetrahydrofolate amidohydrolase (EC 3.5.1.10), no gene assigned.
- ATP + formate + (6S)-5,6,7,8-tetrahydrofolate <-> 10-formyltetrahydrofolate(2-) + ADP + phosphate in the intracellular. Formate:tetrahydrofolate ligase (ADP-forming) (EC 3.5.4.9, 6.3.4.3), no gene assigned.
- 2 H(+) + 2 NADH(2-) + folate <-> (6S)-5,6,7,8-tetrahydrofolate + 2 NAD(+) in the intracellular. 5,6,7,8-tetrahydrofolate:NAD+ oxidoreductase (EC 1.5.1.3), encoded by G11074_03215.
- (6R)-5,10-methylenetetrahydrofolate + NAD(+) <-> NADH(2-) + (6R)-5,10-methenyltetrahydrofolate in the intracellular. 5,10-methylenetetrahydrofolate:NAD+ oxidoreductase (EC 1.5.1.15, 1.5.1.5), encoded by G11074_00410 or MetaCyc_GJU4_82_MONOMER.
- H(+) + ATP + 5-Formyltetrahydrofolate <-> H(+) + (6R)-5,10-methenyltetrahydrofolate + ADP + phosphate in the intracellular. 5-Formyltetrahydrofolate cyclo-ligase (ADP-forming) (EC 6.3.3.2), encoded by G11074_03410.
- H(+) + NADH(2-) + (6R)-5,10-methylenetetrahydrofolate <-> 5-methyltetrahydrofolate(2-) + NAD(+) in the intracellular. 5-methyltetrahydrofolate:NAD+ oxidoreductase (EC 1.5.1.20), no gene assigned.
- H(+) + 5-methyltetrahydrofolate(2-) + dimethyl sulfide <-> trimethylsulfonium + (6S)-5,6,7,8-tetrahydrofolate in the intracellular. Trimethylsulfonium:tetrahydrofolate N-methyltransferase (EC 2.1.1.19), no gene assigned.
- 2 H(+) + 2 NADPH + folate <-> 2 NADP(+) + (6S)-5,6,7,8-tetrahydrofolate in the intracellular. 5,6,7,8-tetrahydrofolate:NADP+ oxidoreductase (EC 1.5.1.3), encoded by G11074_03215.
- D-alanine zwitterion + (6R)-5,10-methylenetetrahydrofolate + H2O <-> 2-methylserine zwitterion + (6S)-5,6,7,8-tetrahydrofolate in the intracellular. 5,10-Methylenetetrahydrofolate:D-alanine 2-hydroxymethyltransferase (EC 2.1.2.7), encoded by G11074_02240.
- NH4(+) + dihydrolipoylprotein + (6R)-5,10-methylenetetrahydrofolate <-> (6S)-5,6,7,8-tetrahydrofolate + S(8)-aminomethyldihydrolipoylprotein in the intracellular. S-aminomethyldihydrolipoylprotein:(6S)-tetrahydrofolate aminomethyltransferase (ammonia-forming) (EC 2.1.2.10), encoded by G11074_02240.
- L-methionine zwitterion + (6S)-5,6,7,8-tetrahydrofolate <-> homocysteine zwitterion + 5-methyltetrahydrofolate(2-) in the intracellular. 5-Methyltetrahydrofolate:L-homocysteine S-methyltransferase (EC 2.1.1.13, 2.1.1.14), no gene assigned.
- 2 H(+) + 2 reduced ferredoxin + (6R)-5,10-methylenetetrahydrofolate <-> 2 oxidized ferredoxin + 5-methyltetrahydrofolate(2-) in the intracellular. 5-methyltetrahydrofolate:ferredoxin oxidoreductase (EC 1.5.7.1), no gene assigned.